Exchange and demand reactions in Fusobacterium polymorphum
Subsystem of 76857.9 (emmamglass/PATHGENN), a genome-scale metabolic model of Fusobacterium polymorphum. It holds 51 reactions.

Boundary reactions, extracellular, both ways: PAN; L-Valine; Riboflavin; Thiamin; L-Phenylalanine; BIOT; Folate; Cl-; Nicotinamide; Deoxycytidine; L-Tyrosine; D-Fructose; Adenosine; L-Proline; Citrulline; L-Histidine; L-Leucine; 3-Oxalomalate; L-Tryptophan; K+; Co2+; Mn2+; Citrate; Oxaloacetate; Na+; Tetrathionate; Phosphate; L-Glutamate; Ca2+; Mg; Pyridoxol; Fe2+; L-Methionine; methymenaquinol 7; H+; H2O; Glucose-1-phosphate; Sulfite; L-Alanine; L-Arginine; L-Asparagine; L-Aspartate; L-Cysteine; L-Glutamine; Glycine; L-Isoleucine; L-Lysine; L-Serine; L-Threonine; D-Glucose.
Boundary reactions, cytosol, leaves the system: Biomass.